One subsystem of Path2Models BMID000000142249, a genome-scale metabolic model of Bacillus subtilis subsp. subtilis 6051-HGW: 1 reaction and 1 gene.
The model assigns no subsystems; reactions are grouped by the KEGG pathway of their KEGG reaction, so a group may be only a fragment of its pathway. Arrows are two-way because the pipeline did not curate directions.

reaction | equation | compartment | EC | gene rule | PMID
ATP:D-glucose 6-phosphotransferase | H(+) + beta-D-glucose 6-phosphate(2-) + ADP <=> ATP + D-glucopyranose | intracellular | 2.7.1.1, 2.7.1.2 | BSU6051_24850 | -

Subsystem: Butirosin and neomycin biosynthesis